Cardiolipin Biosynthesis CL(18:1(9Z)/20:2(11Z,14Z)/22:5(7Z,10Z,13Z,16Z,19Z)/18:4(6Z,9Z,12Z,15Z)) (SMP0215317)

Organism: Homo sapiens
Category: Metabolite Pathway / Metabolic

Description
Cardiolipin (CL) is an important component of the inner mitochondrial membrane where it constitutes about 20% of the total lipid composition. It is essential for the optimal function of numerous enzymes that are involved in mitochondrial energy metabolism (Wikipedia). Cardiolipin biosynthesis occurs mainly in the mitochondria, but there also exists an alternative synthesis route for CDP-diacylglycerol that takes place in the endoplasmic reticulum. This second route may supplement this pathway. All membrane-localized enzymes are coloured dark green in the image. First, dihydroxyacetone phosphate (or glycerone phosphate) from glycolysis is used by the cytosolic enzyme glycerol-3-phosphate dehydrogenase [NAD(+)] to synthesize sn-glycerol 3-phosphate. Second, the mitochondrial outer membrane enzyme glycerol-3-phosphate acyltransferase esterifies an acyl-group to the sn-1 position of sn-glycerol 3-phosphate to form 1-acyl-sn-glycerol 3-phosphate (lysophosphatidic acid or LPA). Third, the enzyme 1-acyl-sn-glycerol-3-phosphate acyltransferase converts LPA into phosphatidic acid (PA or 1,2-diacyl-sn-glycerol 3-phosphate) by esterifying an acyl-group to the sn-2 position of the glycerol backbone. PA is then transferred to the inner mitochondrial membrane to continue cardiolipin synthesis. Fourth, magnesium-dependent phosphatidate cytidylyltransferase catalyzes the conversion of PA into CDP-diacylglycerol. Fifth, CDP-diacylglycerol--glycerol-3-phosphate 3-phosphatidyltransferase synthesizes phosphatidylglycerophosphate (PGP). Sixth, phosphatidylglycerophosphatase and protein-tyrosine phosphatase dephosphorylates PGP to form phosphatidylglycerol (PG). Last, cardiolipin synthase catalyzes the synthesis of cardiolipin by transferring a phosphatidyl group from a second CDP-diacylglycerol to PG. It requires a divalent metal cation cofactor.

Reactions among these elements
1. Dihydroxyacetone phosphate + NADH => Glycerol 3-phosphate + NAD; catalyst: Glycerol-3-phosphate dehydrogenase [NAD(+)], cytoplasmic (GPD1)
2. Oleoyl-CoA + Glycerol 3-phosphate => Coenzyme A + LysoPA(18:1(9Z)/0:0); catalyst: Glycerol-3-phosphate acyltransferase (GPAM), glycerol-3-phosphate acyltransferase
3. LysoPA(18:1(9Z)/0:0) + Eicosadienoyl-CoA => Coenzyme A + PA(18:1(9Z)/20:2(11Z,14Z)); catalyst: 1-Acyl-sn-glycerol-3-phosphate acyltransferase epsilon

Proteins
Glycerol-3-phosphate dehydrogenase [NAD(+)], cytoplasmic (GPD1, P21695); 1-Acyl-sn-glycerol-3-phosphate acyltransferase epsilon (AGPAT5, Q9NUQ2); Phosphatidate cytidylyltransferase 2 (CDS2, O95674); CDP-diacylglycerol--glycerol-3-phosphate 3-phosphatidyltransferase, mitochondrial (PGS1, Q32NB8); Phosphatidylglycerophosphatase and protein-tyrosine phosphatase 1 (PTPMT1, Q8WUK0); Cardiolipin synthase (CRLS1, Q9UJA2); Glycerol-3-phosphate acyltransferase

Genes in the diagram
GPAM

Metabolites
Coenzyme A; Cytidine monophosphate; Cytidine triphosphate; Dihydroxyacetone phosphate; Eicosadienoyl-CoA; Glycerol 3-phosphate; Hydrogen Ion; LysoPA(18:1(9Z)/0:0); NAD; NADH; Oleoyl-CoA; PA(18:1(9Z)/20:2(11Z,14Z)); PG(16:0/16:0); Phosphate; Pyrophosphate; Water

References
PMID 16678169, PMID 21173190, PMID 22409430, PMID 16460752, PMID 24549054, PMID 7772607, PMID 14702039, PMID 17974005